2015_09_11_model (marichards/methanococcus): Riboflavin, FMN, and FAD Metabolism
Organism: an organism or community that the file does not name
8 reactions and 4 genes.

reaction | equation | compartment | EC | gene rule | PMID
rxn02474_c0: 5-amino-6-(5-phosphoribitylamino)uracil:NADP+ 1'-oxidoreductase | NADP + 5-Amino-6-5-phosphoribitylaminouracil <=> H + NADPH + 5-Amino-6-5-phosphoribosylaminouracil | cytosol | 1.1.1.193 | mmp1348 | -
rxn05040_c0: 3,4-Dihydroxy-2-butanone 4-phosphate synthase | D-Ribulose5-phosphate => H + Formate + 3-4-dihydroxy-2-butanone4-phosphate | cytosol | 4.1.99.12 | mmp0183 | -
rxn03080_c0: 6,7-Dimethyl-8-(1-D-ribityl)lumazine:6,7-dimethyl-8-(1-D-ribityl) | 4-1-D-Ribitylamino-5-aminouracil + 3-4-dihydroxy-2-butanone4-phosphate <=> H + 2 H2O + Phosphate + 6-7-Dimethyl-8-1-D-ribityllumazine | cytosol | 2.5.1.9 | mmp0050 | -
rxn00048_c0: 6,7-Dimethyl-8-(1-D-ribityl)lumazine:6,7-dimethyl-8-(1-D-ribityl) | 2 6-7-Dimethyl-8-1-D-ribityllumazine => 4-1-D-Ribitylamino-5-aminouracil + Riboflavin | cytosol | 2.5.1.9 | mmp0180 | -
rxn00300_c0: GTP 7,8-8,9-dihydrolase (pyrophosphate-forming) | 3 H2O + GTP => H + Formate + PPi + 2_5-Diamino-6-5'-phosphoribosylamino-4-pyrimidineone | cytosol | 3.5.4.25 | mmp0183 | -
rxn02475_c0: 2,5-Diamino-6-hydroxy-4-(5-phosphoribosylamino)-pyrimidine | H + H2O + 2_5-Diamino-6-5'-phosphoribosylamino-4-pyrimidineone => NH3 + 5-Amino-6-5-phosphoribosylaminouracil | cytosol | 3.5.4.26 | mmp1348 | -
rxn05039_c0: pyrimidine phosphatase | H2O + 5-Amino-6-5-phosphoribitylaminouracil => H + Phosphate + 4-1-D-Ribitylamino-5-aminouracil | cytosol | 3.1.3.- | - | -
rxn00122_c0: ATP:FMN adenylyltransferase | ATP + FMN => PPi + FAD | cytosol | 2.7.7.2 | - | -

Genes: mmp0180, mmp1348, mmp0050, mmp0183